Cofactor and Prosthetic Group Biosynthesis in Escherichia coli O16:H48 (genome 2605619.6)
Subsystem of BiGGr 2605619_6, a genome-scale metabolic model of Escherichia coli O16:H48 (genome 2605619.6). It holds 145 reactions and 132 genes.
The model file names no subsystems; reactions are grouped by the subsystem or pathway that their identifiers have in BiGG, VMH, KEGG or MetaCyc, so a group may be only a fragment of its pathway.

reaction | equation | compartment | EC | gene rule | PMID
DB4PS: 3,4-Dihydroxy-2-butanone-4-phosphate synthase | D-ribulose 5-phosphate(2-) -> (2S)-2-hydroxy-3-oxobutyl phosphate(2-) + formate + hydron | cytosol | 4.1.99.12 | KBFNKLDD_00676 | -
APRAUR: 5-amino-6-(5-phosphoribosylamino)uracil reductase | 5-amino-6-(5-phospho-D-ribosylamino)uracil(2-) + hydron + NADPH(4-) -> 5-amino-6-(5-phosphoribitylamino)uracil(2-) + NADP(3-) | cytosol | 1.1.1.193 | KBFNKLDD_03374 | -
PMDPHT: pyrimidine phosphatase | 5-amino-6-(5-phosphoribitylamino)uracil(2-) + H2O -> 5-amino-6-(D-ribitylamino)uracil + phosphate | cytosol | 3.1.3.-, 3.1.3.104 | KBFNKLDD_02878 or KBFNKLDD_04362 | -
GTHOr: glutathione oxidoreductase | glutathione disulfide(2-) + hydron + NADPH(4-) <-> 2 glutathionate(1-) + NADP(3-) | cytosol | 1.8.1.7 | KBFNKLDD_00214 | -
FALGTHLs: formaldehyde glutathione ligase (spontaneous) | formaldehyde + glutathionate(1-) <-> S-(hydroxymethyl)glutathione(1-) | cytosol | 4.4.1.22 | none (spontaneous) | -
FALDH2: formaldehyde dehydrogenase | S-(hydroxymethyl)glutathione(1-) + NAD(1-) <-> S-formylglutathionate(1-) + hydron + NADH(2-) | cytosol | 1.1.1, 1.1.1.284 | KBFNKLDD_03430 | -
SFGTHi: S-Formylglutathione hydralase | S-formylglutathionate(1-) + H2O -> formate + glutathionate(1-) + hydron | cytosol | 3.1.2.12 | KBFNKLDD_01555 or KBFNKLDD_03431 | -
CPPPGO: coproporphyrinogen oxidase (O2 required) | coproporphyrinogen III(4-) + 2 hydron + dioxygen -> 2 CO2 + 2 H2O + protoporphyrinogen(2-) | cytosol | 1.3.3.3 | KBFNKLDD_01265 | -
PPPGO: protoporphyrinogen oxidase (aerobic) | 1.5 dioxygen + protoporphyrinogen(2-) -> 3 H2O + protoporphyrinate | cytosol | 1.3.3.4 | KBFNKLDD_04327 | -
FCLT: Ferrochelatase | iron(2+) + protoporphyrinate -> 2 hydron + ferroheme b(2-) | cytosol | 4.99.1.1 | KBFNKLDD_03313 or KBFNKLDD_01270 or KBFNKLDD_02702 | -
UPPDC1: uroporphyrinogen decarboxylase (uroporphyrinogen III) | 4 hydron + uroporphyrinogen III(8-) -> 4 CO2 + coproporphyrinogen III(4-) | cytosol | 4.1.1.37 | KBFNKLDD_04177 | -
CPPPGO2: Oxygen Independent coproporphyrinogen-III oxidase | 2 (S)-S-adenosyl-L-methionine + coproporphyrinogen III(4-) -> 2 CO2 + 2 5'-deoxyadenosine + 2 L-methionine + protoporphyrinogen(2-) | cytosol | 1.3.98.3, 1.3.99.22 | KBFNKLDD_04310 | -
5DOAN: 5'-deoxyadenosine nuclosidase | 5'-deoxyadenosine + H2O -> 5-deoxy-D-ribose + adenine | cytosol | - | KBFNKLDD_03601 | -
PPPGO3: protoporphyrinogen oxidase (anaerobic) | 3 fumarate(2-) + protoporphyrinogen(2-) -> protoporphyrinate + 3 succinate(2-) | cytosol | 1.3.3.4 | KBFNKLDD_04327 | -
TMPPP: thiamine-phosphate diphosphorylase | 4-amino-2-methyl-5-diphosphonatooxymethylpyrimidine(3-) + 4-methyl-5-(2-phosphonatooxyethyl)thiazole(2-) + hydron -> diphosphate(3-) + thiamine(1+) monophosphate(2-) | cytosol | 2.5.1.3 | KBFNKLDD_04181 | -
SERASr: (L-seryl)adenylate synthase | ATP(4-) + hydron + L-serine <-> diphosphate(3-) + L-seryl-AMP | cytosol | - | KBFNKLDD_03197 | -
ENTCS: enterochelin synthase | 3 2,3-dihydroxybenzoyl 5'-adenylate(1-) + 3 L-seryl-AMP -> 6 adenosine 5'-monophosphate(2-) + enterobactin + 9 hydron | cytosol | - | KBFNKLDD_03201 | -
PPCDC: phosphopantothenoylcysteine decarboxylase | N-[(R)-4-phosphonatopantothenoyl]-L-cysteinate(3-) + hydron -> CO2 + D-pantetheine 4'-phosphate(2-) | cytosol | 4.1.1.36 | KBFNKLDD_00067 | -
PTPATi: pantetheine-phosphate adenylyltransferase | ATP(4-) + hydron + D-pantetheine 4'-phosphate(2-) -> 3'-dephospho-CoA(2-) + diphosphate(3-) | cytosol | 2.7.7.3 | KBFNKLDD_00072 | -
DPCOAK: dephospho-CoA kinase | ATP(4-) + 3'-dephospho-CoA(2-) -> ADP(3-) + coenzyme A(4-) + hydron | cytosol | 2.7.1.24 | KBFNKLDD_03657 | -
ThDPAT: ThDP adenylyl transferase | ADP(3-) + hydron + thiamine(1+) diphosphate(3-) -> adenosine thiamine triphosphate(2-) + phosphate | cytosol | 2.7.7 | - | -
SUCBZL: o-succinylbenzoate-CoA ligase | ATP(4-) + coenzyme A(4-) + 2-succinatobenzoate -> adenosine 5'-monophosphate(2-) + diphosphate(3-) + 4-(2-carboxyphenyl)-4-oxobutanoyl-CoA(5-) | cytosol | 6.2.1.26 | KBFNKLDD_01446 | -
DHNCOAS: 1,4-dihydroxy-2-napthoyl-CoA synthase | hydron + 4-(2-carboxyphenyl)-4-oxobutanoyl-CoA(5-) -> 1,4-dihydroxy-2-naphthoyl-CoA(4-) + H2O | cytosol | - | KBFNKLDD_01444 | -
DHNCOAT: 1,4-dihydroxy-2-napthoyl-CoA thioesterase | 1,4-dihydroxy-2-naphthoyl-CoA(4-) + H2O -> coenzyme A(4-) + 1,4-dihydroxy-2-naphthoate + hydron | cytosol | - | KBFNKLDD_02026 | -
DHNAOT4: 1,4-dihydroxy-2-naphthoate octaprenyltransferase | 1,4-dihydroxy-2-naphthoate + hydron + all-trans-octaprenyl diphosphate(3-) -> 2-demethylmenaquinol-8 + CO2 + diphosphate(3-) | cytosol | 2.5.1.74 | KBFNKLDD_04244 | -
AMMQLT8: S-adenosylmethione:2-demthylmenaquinole methyltransferase (menaquinone 8) | 2-demethylmenaquinol-8 + (S)-S-adenosyl-L-methionine -> S-adenosyl-L-homocysteine zwitterion + hydron + menaquinol-8 | cytosol | 2.1.1.163 | KBFNKLDD_04342 | -
NMNAT: nicotinamide-nucleotide adenylyltransferase | ATP(4-) + hydron + NMN(-) -> NAD(1-) + diphosphate(3-) | cytosol | 2.7.7.1, 2.7.7.18 | KBFNKLDD_03768 or KBFNKLDD_03143 | -
NADK: NAD kinase | ATP(4-) + NAD(1-) -> ADP(3-) + hydron + NADP(3-) | cytosol | 2.7.1.23 | KBFNKLDD_01094 | -
DHBD: 2,3-dihydro-2,3-dihydroxybenzoate dehydrogenase | 2,3-dihydroxy-2,3-dihydrobenzoate + NAD(1-) <-> 2,3-dihydroxybenzoate + hydron + NADH(2-) | cytosol | 1.3.1.28 | KBFNKLDD_03187 | -
DHBS: 2,3-dihydroxybenzoate adenylate synthase | 2,3-dihydroxybenzoate + ATP(4-) + hydron -> 2,3-dihydroxybenzoyl 5'-adenylate(1-) + diphosphate(3-) | cytosol | 2.7.7.58 | KBFNKLDD_03189 | -
DXPS: 1-deoxy-D-xylulose 5-phosphate synthase | glyceraldehyde 3-phosphate(2-) + hydron + pyruvate -> CO2 + 1-deoxy-D-xylulose 5-phosphate(2-) | cytosol | 2.2.1.7 | KBFNKLDD_03368 | -
DXPRIi: 1-deoxy-D-xylulose reductoisomerase | 1-deoxy-D-xylulose 5-phosphate(2-) + hydron + NADPH(4-) -> 2-C-methyl-D-erythritol 4-phosphate(2-) + NADP(3-) | cytosol | 1.1.1.267 | KBFNKLDD_03588 | -
MEPCT: 2-C-methyl-D-erythritol 4-phosphate cytidylyltransferase | 2-C-methyl-D-erythritol 4-phosphate(2-) + CTP(4-) + hydron -> 4-CDP-2-C-methyl-D-erythritol(2-) + diphosphate(3-) | cytosol | 2.7.7.60 | KBFNKLDD_00964 | -
CDPMEK: 4-(cytidine 5'-diphospho)-2-C-methyl-D-erythritol kinase | 4-CDP-2-C-methyl-D-erythritol(2-) + ATP(4-) -> 4-CDP-2-C-methyl-D-erythritol 2-phosphate(4-) + ADP(3-) + hydron | cytosol | 2.7.1.148 | KBFNKLDD_02516 | -
MECDPS: 2-C-methyl-D-erythritol 2,4-cyclodiphosphate synthase | 4-CDP-2-C-methyl-D-erythritol 2-phosphate(4-) -> 2-C-methyl-D-erythritol 2,4-cyclic diphosphate(2-) + cytidine 5'-monophosphate(2-) | cytosol | 4.6.1.12 | KBFNKLDD_00965 | -
NNDPR: nicotinate-nucleotide diphosphorylase (carboxylating) | 2 hydron + 5-O-phosphonato-alpha-D-ribofuranosyl diphosphate(5-) + quinolinate(2-) -> CO2 + nicotinate D-ribonucleotide(2-) + diphosphate(3-) | cytosol | 2.4.2.19 | KBFNKLDD_03652 | -
NNDMBRT: Nicotinate-nucleotide dimethylbenzimidazole phosphoribosyltransferase | 5,6-dimethylbenzimidazole + nicotinate D-ribonucleotide(2-) -> alpha-ribazole 5'-phosphate(2-) + hydron + nicotinate | cytosol | 2.4.2.21 | KBFNKLDD_01720 | -
RZ5PP: alpha-ribazole 5-phosphate phosphatase | alpha-ribazole 5'-phosphate(2-) + H2O -> phosphate + alpha-ribazole | cytosol | 3.1.3.73 | KBFNKLDD_03144 | -
ADOCBLS: Adenosylcobalamin 5'-phosphate synthase | adenosylcobinamide guanosyl diphosphate(1-) + alpha-ribazole -> cobamamide + guanosine 5'-monophosphate(2-) + hydron | cytosol | 2.7.8.26 | KBFNKLDD_01719 | -
CBLAT: cob(I)alamin adenosyltransferase | ATP(4-) + cob(I)alamin(1-) + hydron <-> cobamamide + triphosphate(4-) | cytosol | 2.5.1.17 | KBFNKLDD_02451 | -
CBIAT: Cobinamide adenyltransferase | ATP(4-) + cobinamide + hydron <-> adenosylcobinamide + triphosphate(4-) | cytosol | 2.5.1.17 | KBFNKLDD_02451 | -
ADOCBIK: Adenosyl cobinamide kinase | adenosylcobinamide + ATP(4-) -> adenosylcobinamide phosphate(1-) + ADP(3-) + hydron | cytosol | 2.7.1.156 | KBFNKLDD_01718 | -
ACBIPGT: Adenosyl cobinamide phosphate guanyltransferase | adenosylcobinamide phosphate(1-) + GTP(4-) + hydron -> adenosylcobinamide guanosyl diphosphate(1-) + diphosphate(3-) | cytosol | 2.7.7.62 | KBFNKLDD_01718 | -
OPHBDC: Octaprenyl-hydroxybenzoate decarboxylase | 4-hydroxy-3-octaprenylbenzoate + hydron -> 2-octaprenylphenol + CO2 | cytosol | 4.1.1.98 | KBFNKLDD_01394 | -
OPHHX3: 2-Octaprenylphenol hydroxylase (anaerobic) | 2-octaprenylphenol + 2 ATP(4-) + 3 H2O + NAD(1-) -> 3-(all-trans-octaprenyl)benzene-1,2-diol + 2 ADP(3-) + 3 hydron + NADH(2-) + 2 phosphate | cytosol | - | - | -
OHPHM: 2-octaprenyl-6-hydroxyphenol methylase | 3-(all-trans-octaprenyl)benzene-1,2-diol + (S)-S-adenosyl-L-methionine -> 2-methoxy-6-(all-trans-octaprenyl)phenol + S-adenosyl-L-homocysteine zwitterion + hydron | cytosol | 2.1.1.222 | KBFNKLDD_01476 | -
OMPHHXy: 2-octaprenyl-6-methoxyphenol hydroxylase (NADPH) | 2-methoxy-6-(all-trans-octaprenyl)phenol + hydron + NADPH(4-) + dioxygen -> 6-methoxy-2-octaprenylhydroquinone + H2O + NADP(3-) | cytosol | - | KBFNKLDD_00803 | -
OMBZLM: 2-Octaprenyl-6-methoxy-benzoquinol methylase | 6-methoxy-2-octaprenylhydroquinone + (S)-S-adenosyl-L-methionine -> 5-methoxy-2-methyl-3-octaprenylhydroquinone + S-adenosyl-L-homocysteine zwitterion + hydron | cytosol | 2.1.1.201 | KBFNKLDD_04342 | -
OMMBLHX3: 2-Octaprenyl-3-methyl-6-methoxy-1,4-benzoquinol hydroxylase (anaerobic) | 5-methoxy-2-methyl-3-octaprenylhydroquinone + 2 ATP(4-) + 3 H2O + NAD(1-) -> 3-demethylubiquinol-8 + 2 ADP(3-) + 3 hydron + NADH(2-) + 2 phosphate | cytosol | - | - | -
DMQMT: 3-Dimethylubiquinonol 3-methyltransferase | 3-demethylubiquinol-8 + (S)-S-adenosyl-L-methionine -> S-adenosyl-L-homocysteine zwitterion + hydron + ubiquinol-8 | cytosol | 2.1.1.64 | KBFNKLDD_01476 | -
DMPPS: 1-hydroxy-2-methyl-2-(E)-butenyl 4-diphosphate reductase (dmpp) | (2E)-4-hydroxy-3-methylbut-2-enyl diphosphate(3-) + hydron + NADH(2-) -> prenyl diphosphate(3-) + H2O + NAD(1-) | cytosol | 1.17.1.2 | KBFNKLDD_03729 | -
DMATT: dimethylallyltranstransferase | prenyl diphosphate(3-) + isopentenyl diphosphate(3-) -> geranyl diphosphate(3-) + diphosphate(3-) | cytosol | 2.5.1.1 | KBFNKLDD_03367 | -
GRTT: geranyltranstransferase | geranyl diphosphate(3-) + isopentenyl diphosphate(3-) -> 2-trans,6-trans-farnesyl diphosphate(3-) + diphosphate(3-) | cytosol | 2.5.1.10 | KBFNKLDD_03367 | -
UDCPDPS: Undecaprenyl diphosphate synthase | 2-trans,6-trans-farnesyl diphosphate(3-) + 8 isopentenyl diphosphate(3-) -> 8 diphosphate(3-) + ditrans,polycis-undecaprenyl diphosphate(3-) | cytosol | 2.5.1, 2.5.1.31, 2.5.1. | KBFNKLDD_03587 | -
OCTDPS: Octaprenyl pyrophosphate synthase | 2-trans,6-trans-farnesyl diphosphate(3-) + 5 isopentenyl diphosphate(3-) -> all-trans-octaprenyl diphosphate(3-) + 5 diphosphate(3-) | cytosol | 2.5.1.90 | KBFNKLDD_00534 | -
HBZOPT: Hydroxybenzoate octaprenyltransferase | 4-hydroxybenzoate + all-trans-octaprenyl diphosphate(3-) -> 4-hydroxy-3-octaprenylbenzoate + diphosphate(3-) | cytosol | 2.5.1.39 | KBFNKLDD_04130 | -
IPDDI: isopentenyl-diphosphate D-isomerase | isopentenyl diphosphate(3-) <-> prenyl diphosphate(3-) | cytosol | 5.3.3.2 | KBFNKLDD_00821 | -
NADN: NAD nucleosidase | H2O + NAD(1-) -> ADP-D-ribose(2-) + hydron + nicotinamide | cytosol | 3.2.2.5, 3.2.2.6, 3.5.1.- | - | -
IPDPS: 1-hydroxy-2-methyl-2-(E)-butenyl 4-diphosphate reductase (ipdp) | (2E)-4-hydroxy-3-methylbut-2-enyl diphosphate(3-) + hydron + NADH(2-) -> H2O + isopentenyl diphosphate(3-) + NAD(1-) | cytosol | 1.17.1.2 | KBFNKLDD_03729 | -
PDX5PS: Pyridoxine 5'-phosphate synthase | 1-deoxy-D-xylulose 5-phosphate(2-) + NAD(1-) + 4-(phosphonatooxy)-L-threonine(2-) -> CO2 + 2 H2O + hydron + NADH(2-) + pyridoxine 5'-phosphate(2-) + phosphate | cytosol | - | KBFNKLDD_01143 and KBFNKLDD_03706 | -
DHPPDA2: diaminohydroxyphosphoribosylaminopryrimidine deaminase (25drapp) | 2,5-diamino-6-(1-D-ribosylamino)pyrimidin-4(3H)-one 5'-phosphate(2-) + H2O + hydron -> 5-amino-6-(5-phospho-D-ribosylamino)uracil(2-) + ammonium | cytosol | 3.5.4.26 | KBFNKLDD_03374 | -
ASP1DC: aspartate 1-decarboxylase | L-aspartate(1-) + hydron -> beta-alanine + CO2 | cytosol | 4.1.1.11, 4.1.1.15 | KBFNKLDD_03630 | -
PANTS: pantothenate synthase | beta-alanine + ATP(4-) + (R)-pantoate -> adenosine 5'-monophosphate(2-) + hydron + (R)-pantothenate + diphosphate(3-) | cytosol | 6.3.2.1 | KBFNKLDD_03628 | -
BSORy: Biotin sulfoxide reductase | biotinate sulfoxide(1-) + hydron + NADPH(4-) -> biotinate + H2O + NADP(3-) | cytosol | 1.-.-.- | KBFNKLDD_00159 | -
NADPPPS: NADP phosphatase | H2O + NADP(3-) -> NAD(1-) + phosphate | cytosol | 3.1.3.-, 3.1.3.1, 3.1.3.2 | - | -
E4PD: Erythrose 4-phosphate dehydrogenase | D-erythrose 4-phosphate(2-) + H2O + NAD(1-) <-> 4-O-phosphonato-D-erythronate(3-) + 2 hydron + NADH(2-) | cytosol | 1.2.1.72 | KBFNKLDD_00784 or KBFNKLDD_01932 or KBFNKLDD_02301 | -
PERD: Erythronate 4-phosphate (4per) dehydrogenase | 4-O-phosphonato-D-erythronate(3-) + NAD(1-) <-> hydron + NADH(2-) + (R)-3-hydroxy-2-oxo-4-(phosphonatoooxy)butanoate | cytosol | 1.1.1.290 | KBFNKLDD_01385 | -
BSORx: Biotin sulfoxide reductase | biotinate sulfoxide(1-) + hydron + NADH(2-) -> biotinate + H2O + NAD(1-) | cytosol | - | KBFNKLDD_00159 | -
PDX5PO2: pyridoxine 5'-phosphate oxidase (anaerboic | NAD(1-) + pyridoxine 5'-phosphate(2-) -> hydron + NADH(2-) + pyridoxal 5'-phosphate(2-) | cytosol | - | - | -
FLVR: flavin reductase | hydron + NADPH(4-) + riboflavin -> NADP(3-) + 1,5-dihydroriboflavin | cytosol | 1.5.1.30, 1.5.1.41 | KBFNKLDD_04333 or (KBFNKLDD_00947 and KBFNKLDD_00948) | -
DHFR: dihydrofolate reductase | dihydrofolate(2-) + hydron + NADPH(4-) <-> NADP(3-) + (6S)-5,6,7,8-tetrahydrofolate(2-) | cytosol | 1.5.1.3 | KBFNKLDD_02109 or KBFNKLDD_03710 | -
DPR: 2-dehydropantoate 2-reductase | 2-dehydropantoate + hydron + NADPH(4-) -> NADP(3-) + (R)-pantoate | cytosol | 1.1.1.169 | KBFNKLDD_03363 or KBFNKLDD_04400 | -
FLVRx: flavin reductase (NAD) | hydron + NADH(2-) + riboflavin -> NAD(1-) + 1,5-dihydroriboflavin | cytosol | 1.5.1.36, 1.5.1.41 | KBFNKLDD_04333 | -
CDGR: 7-cyano-7-deazaguanine reductase | 3 hydron + 2 NADPH(4-) + 7-cyano-7-deazaguanine -> 2 NADP(3-) + 7-ammoniomethyl-7-deazaguanine | cytosol | 1.7.1.13 | KBFNKLDD_03998 | -
CDGS: 7-deaza-7-carboxyguanine synthase | 5,6,7,8-tetrahydropterin-6-carboxylate + hydron -> 7-carboxylato-7-deazaguanine + ammonium | cytosol | 4.3.99.3 | - | -
CCGS: 7-cyano-7-carbaguanine synthase | ATP(4-) + 7-carboxylato-7-deazaguanine + ammonium -> ADP(3-) + H2O + hydron + phosphate + 7-cyano-7-deazaguanine | cytosol | 6.3.4.20 | KBFNKLDD_03344 | -
DHMPTR: Dihydromonapterin reductase | 7,8-dihydromonapterin + hydron + NADPH(4-) -> NADP(3-) + tetrahydromonapterin | cytosol | - | KBFNKLDD_02109 | -
SEPHCHCS: 2-succinyl-5-enolpyruvyl-6-hydroxy-3-cyclohexene-1-carboxylate synthase | 2-oxoglutarate(2-) + hydron + isochorismate(2-) -> (1R,2S,5S,6S)-2-(3-carboxylatopropanoyl)-5-[(1-carboxylatovinyl)oxy]-6-hydroxycyclohex-3-ene-1-carboxylate + CO2 | cytosol | 2.2.1.9 | KBFNKLDD_01442 | -
SHCHCS3: 2-succinyl-6-hydroxy-2,4-cyclohexadiene 1-carboxylate synthase | (1R,2S,5S,6S)-2-(3-carboxylatopropanoyl)-5-[(1-carboxylatovinyl)oxy]-6-hydroxycyclohex-3-ene-1-carboxylate -> (1R,6R)-2-(3-carboxylatopropanoyl)-6-hydroxycyclohexa-2,4-diene-1-carboxylate + pyruvate | cytosol | 4.2.99.20 | KBFNKLDD_01443 | -
SUCBZS: O-succinylbenzoate-CoA synthase | (1R,6R)-2-(3-carboxylatopropanoyl)-6-hydroxycyclohexa-2,4-diene-1-carboxylate -> H2O + 2-succinatobenzoate | cytosol | 4.2.1.113 | KBFNKLDD_01445 | -
OMMBLHXy: 2-Octaprenyl-3-methyl-6-methoxy-1,4-benzoquinol hydroxylase (NADPHl) | 5-methoxy-2-methyl-3-octaprenylhydroquinone + hydron + NADPH(4-) + dioxygen -> 3-demethylubiquinol-8 + H2O + NADP(3-) | cytosol | - | KBFNKLDD_03120 | -
OPHHXy: 2-Octaprenylphenol hydroxylase (NADPH) | 2-octaprenylphenol + hydron + NADPH(4-) + dioxygen -> 3-(all-trans-octaprenyl)benzene-1,2-diol + H2O + NADP(3-) | cytosol | - | KBFNKLDD_00804 | -
ALATA_L2: alanine transaminase | L-alanine + pyridoxal 5'-phosphate(2-) -> pyridoxamine 5'-phosphate(1-) + pyruvate | cytosol | - | KBFNKLDD_02852 or KBFNKLDD_01156 | -
PYAM5PO: pyridoxamine 5'-phosphate oxidase | H2O + dioxygen + pyridoxamine 5'-phosphate(1-) -> hydrogen peroxide + ammonium + pyridoxal 5'-phosphate(2-) | cytosol | 1.4.3.5 | KBFNKLDD_02075 | -
ALATA_D2: D-alanine transaminase | D-alanine + pyridoxal 5'-phosphate(2-) -> pyridoxamine 5'-phosphate(1-) + pyruvate | cytosol | - | KBFNKLDD_01156 or KBFNKLDD_02852 | -
HYPOE: hypothetical enyme | H2O + pyridoxamine 5'-phosphate(1-) -> phosphate + pyridoxaminium(1+) | cytosol | 3.1.3.74 | - | -
PYDXPP: Pyridoxal 5-phosphate phosphatase | H2O + pyridoxal 5'-phosphate(2-) -> phosphate + pyridoxal | cytosol | 3.1.3.74 | KBFNKLDD_03342 or KBFNKLDD_04349 or KBFNKLDD_03018 or KBFNKLDD_03111 | -
OHPBAT: O-Phospho-4-hydroxy-L-threonine:2-oxoglutarate aminotransferase | L-glutamate(1-) + (R)-3-hydroxy-2-oxo-4-(phosphonatoooxy)butanoate <-> 2-oxoglutarate(2-) + 4-(phosphonatooxy)-L-threonine(2-) | cytosol | 2.6.1.52 | KBFNKLDD_02815 | -
PNTK: pantothenate kinase | ATP(4-) + (R)-pantothenate -> (R)-4'-phosphonatopantothenate(3-) + ADP(3-) + hydron | cytosol | 2.7.1.33 | KBFNKLDD_04200 | -
PDXPP: Pyridoxine 5-phosphate phosphatase | H2O + pyridoxine 5'-phosphate(2-) -> phosphate + pyridoxine | cytosol | 3.1.3.74 | KBFNKLDD_03018 | -
PYDXNK: pyridoxine kinase | ATP(4-) + pyridoxine -> ADP(3-) + hydron + pyridoxine 5'-phosphate(2-) | cytosol | 2.7.1.35 | KBFNKLDD_01283 | -
PDX5POi: pyridoxine 5'-phosphate oxidase | dioxygen + pyridoxine 5'-phosphate(2-) -> hydrogen peroxide + pyridoxal 5'-phosphate(2-) | cytosol | 1.4.3.5 | KBFNKLDD_02075 | -
NNAM: nicotinamidase | H2O + nicotinamide -> nicotinate + ammonium | cytosol | 3.5.1.19 | KBFNKLDD_01943 | -
NAMNPP: nicotinic acid mononucleotide pyrophosphorylase | ATP(4-) + H2O + nicotinate + 5-O-phosphonato-alpha-D-ribofuranosyl diphosphate(5-) -> ADP(3-) + nicotinate D-ribonucleotide(2-) + phosphate + diphosphate(3-) | cytosol | 6.3.4.21 | KBFNKLDD_02791 | -
THZPSN: thiazole phosphate synthesis | ATP(4-) + L-cysteine zwitterion + 1-deoxy-D-xylulose 5-phosphate(2-) + L-tyrosine -> p-hydroxybenzyl alcohol + 4-methyl-5-(2-phosphonatooxyethyl)thiazole(2-) + L-alanine + adenosine 5'-monophosphate(2-) + CO2 + H2O + hydron + diphosphate(3-) | cytosol | - | KBFNKLDD_00614 | -
TPRDCOAS: triphosphoribosyl-dephospho-CoA synthase | ATP(4-) + 3'-dephospho-CoA(2-) -> 2'-(5-triphosphoribosyl)-3'-dephospho-CoA(6-) + adenine | cytosol | 2.4.2.52 | KBFNKLDD_03169 | -
TMPK: thiamine-phosphate kinase | ATP(4-) + thiamine(1+) monophosphate(2-) -> ADP(3-) + thiamine(1+) diphosphate(3-) | cytosol | 2.7.4.16 | KBFNKLDD_03371 | -
TDP: thiamin pyrophosphatase | H2O + thiamine(1+) diphosphate(3-) -> hydron + phosphate + thiamine(1+) monophosphate(2-) | cytosol | 3.6.1, 3.6.1.-, 3.6.1.15 | KBFNKLDD_02590 | -
RBFSb: riboflavin synthase | 2 6,7-dimethyl-8-(1-D-ribityl)lumazine -> 5-amino-6-(D-ribitylamino)uracil + riboflavin | cytosol | 2.5.1.9 | KBFNKLDD_02050 | -
HMPK1: hydroxymethylpyrimidine kinase (ATP) | 4-amino-5-hydroxymethyl-2-methylpyrimidine + ATP(4-) -> 4-amino-2-methyl-5-phosphonatooxymethylpyrimidine(2-) + ADP(3-) + hydron | cytosol | 2.7.1.49 | KBFNKLDD_01607 or KBFNKLDD_01283 | -
PMPK: phosphomethylpyrimidine kinase | 4-amino-2-methyl-5-phosphonatooxymethylpyrimidine(2-) + ATP(4-) -> 4-amino-2-methyl-5-diphosphonatooxymethylpyrimidine(3-) + ADP(3-) | cytosol | 2.7.4.7 | KBFNKLDD_01607 | -
2MAHMP: 2-Methyl-4-amino-5-hydroxymethylpyrimidine diphosphatase | 4-amino-2-methyl-5-diphosphonatooxymethylpyrimidine(3-) + H2O -> 4-amino-2-methyl-5-phosphonatooxymethylpyrimidine(2-) + hydron + phosphate | cytosol | - | KBFNKLDD_03342 or KBFNKLDD_02590 | -
ICHORS: isochorismate synthase | chorismate(2-) <-> isochorismate(2-) | cytosol | 5.4.4.2 | KBFNKLDD_01441 | -
ICHORT: isochorismatase | H2O + isochorismate(2-) -> 2,3-dihydroxy-2,3-dihydrobenzoate + pyruvate | cytosol | 3.3.2.1 | KBFNKLDD_03188 | -
G1SAT: glutamate-1-semialdehyde aminotransferase | (S)-4-amino-5-oxopentanoic acid <-> 5-aminolevulinic acid | cytosol | 5.4.3.8 | KBFNKLDD_03606 | -
PPBNGS: porphobilinogen synthase | 2 5-aminolevulinic acid -> 2 H2O + hydron + porphobilinogen(1-) | cytosol | 4.2.1.24 | KBFNKLDD_03417 | -
HMBS: hydroxymethylbilane synthase | H2O + 4 porphobilinogen(1-) -> preuroporphyrinogen(8-) + 4 ammonium | cytosol | 2.5.1.61, 4.3.1.8 | KBFNKLDD_04369 | -
UPP3S: uroporphyrinogen-III synthase | preuroporphyrinogen(8-) -> H2O + uroporphyrinogen III(8-) | cytosol | 4.2.1.75 | KBFNKLDD_04370 | -
UPP3MT: uroporphyrinogen methyltransferase | 2 (S)-S-adenosyl-L-methionine + uroporphyrinogen III(8-) -> 2 S-adenosyl-L-homocysteine zwitterion + precorrin-2(7-) + hydron | cytosol | 2.1.1.107 | KBFNKLDD_00345 | -
ADCS: 4-amino-4-deoxychorismate synthase | chorismate(2-) + L-glutamine -> 4-amino-4-deoxychorismate(1-) + L-glutamate(1-) | cytosol | 2.6.1.85 | KBFNKLDD_01897 and KBFNKLDD_00353 | -
ADCL: 4-aminobenzoate synthase | 4-amino-4-deoxychorismate(1-) -> 4-aminobenzoate + hydron + pyruvate | cytosol | 4.1.3.38 | KBFNKLDD_02628 or KBFNKLDD_04131 | -
DHPS2_1: dihydropteroate synthase | 4-aminobenzoate + (2-amino-4-hydroxy-7,8-dihydropteridin-6-yl)methyl diphosphate(3-) -> 7,8-dihydropteroate + diphosphate(3-) | cytosol | 2.5.1.15 | KBFNKLDD_00544 | -
DHFS: dihydrofolate synthase | ATP(4-) + 7,8-dihydropteroate + L-glutamate(1-) -> ADP(3-) + dihydrofolate(2-) + hydron + phosphate | cytosol | 6.3.2.12, 6.3.2.17 | KBFNKLDD_01390 | -
4ABZGLUH: p-aminobenzoyl-glutamate hydrolase | N-(4-aminobenzoyl)-L-glutamate + H2O <-> 4-aminobenzoate + L-glutamate(1-) | cytosol | - | KBFNKLDD_02380 and KBFNKLDD_02379 | -
GLUCYS: gamma-glutamylcysteine synthetase | ATP(4-) + L-cysteine zwitterion + L-glutamate(1-) -> ADP(3-) + L-gamma-glutamyl-L-cysteinate(1-) + hydron + phosphate | cytosol | 6.3.2.2 | KBFNKLDD_01026 | -
GTHS: glutathione synthetase | ATP(4-) + L-gamma-glutamyl-L-cysteinate(1-) + glycine -> ADP(3-) + glutathionate(1-) + hydron + phosphate | cytosol | 6.3.2.3 | KBFNKLDD_00767 | -
NMNDA: nicotinamide-nucleotide amidase | H2O + NMN(-) -> ammonium + nicotinate D-ribonucleotide(2-) | cytosol | 3.5.1.42 | KBFNKLDD_01013 | -
NADS1: NAD synthase (nh3) | ATP(4-) + deamido-NAD(2-) + ammonium -> adenosine 5'-monophosphate(2-) + hydron + NAD(1-) + diphosphate(3-) | cytosol | 6.3.1.5, 6.3.5.1 | KBFNKLDD_01971 | -
DXYLK: 1-Deoxy-D-xylulose kinase | ATP(4-) + 1-deoxy-D-xylulose -> ADP(3-) + 1-deoxy-D-xylulose 5-phosphate(2-) + hydron | cytosol | 2.7.1 | KBFNKLDD_00144 | -
MOHMT: 3-methyl-2-oxobutanoate hydroxymethyltransferase | 3-methyl-2-oxobutanoate + H2O + (6R)-5,10-methylenetetrahydrofolate(2-) -> 2-dehydropantoate + (6S)-5,6,7,8-tetrahydrofolate(2-) | cytosol | 2.1.2.11 | KBFNKLDD_03627 | -
TMK: thiamine kinase | ATP(4-) + thiamine(1+) -> ADP(3-) + hydron + thiamine(1+) monophosphate(2-) | cytosol | 2.7.1.89 | KBFNKLDD_02618 | -
CHRPL: Chorismate pyruvate lyase | chorismate(2-) -> 4-hydroxybenzoate + pyruvate | cytosol | 4.1.3.40 | KBFNKLDD_04131 or KBFNKLDD_02628 | -
ASPO3: L-aspartate oxidase | L-aspartate(1-) + ubiquinone-8 -> hydron + iminoaspartate + ubiquinol-8 | cytosol | - | KBFNKLDD_01133 | -
QULNS_1: quinolinate synthase | glycerone phosphate(2-) + iminoaspartate -> 2 H2O + phosphate + quinolinate(2-) | cytosol | 2.5.1.72 | KBFNKLDD_03034 | -
ASPO5: L-aspartate oxidase | L-aspartate(1-) + fumarate(2-) -> hydron + iminoaspartate + succinate(2-) | cytosol | 1.5.99 | KBFNKLDD_01133 | -
ASPO4: L-aspartate oxidase | L-aspartate(1-) + menaquinone-8 -> hydron + iminoaspartate + menaquinol-8 | cytosol | - | KBFNKLDD_01133 | -
ASPO6: L-aspartate oxidase | L-aspartate(1-) + dioxygen -> hydrogen peroxide + hydron + iminoaspartate | cytosol | 1.4.3.16 | KBFNKLDD_01133 | -
DHBSH: 2,3-dihydroxybenzoylserine hydrolase | N-(2,3-dihydroxybenzoyl)-L-serinate + H2O -> 2,3-dihydroxybenzoate + L-serine | cytosol | - | - | -
NMNN: NMN nucleosidase | H2O + NMN(-) -> hydron + nicotinamide + D-ribofuranose 5-phosphate(2-) | cytosol | 3.2.2.14 | - | -
AMAOTr: adenosylmethionine-8-amino-7-oxononanoate transaminase | (8S)-8-amino-7-oxononanoic acid zwitterion + (S)-S-adenosyl-L-methionine <-> S-adenosyl-4-methylthio-2-oxobutanoate + (7R,8S)-7,8-diammoniononanoate | cytosol | 2.6.1.62 | KBFNKLDD_02948 | -
DBTS: dethiobiotin synthase | ATP(4-) + CO2 + (7R,8S)-7,8-diammoniononanoate -> ADP(3-) + (4R,5S)-dethiobiotin(1-) + 3 hydron + phosphate | cytosol | 6.3.3.3 | KBFNKLDD_02944 | -
GTHRDHpp: glutathione hydralase (periplasmic) | glutathionate(1-) + H2O -> L-cysteinylglycine zwitterion + L-glutamate(1-) | periplasm | 3.4.19, 3.4.19.13 | KBFNKLDD_00268 | -
MALCOAMT: Malonyl-CoA methyltransferase | (S)-S-adenosyl-L-methionine + malonyl-CoA(5-) -> S-adenosyl-L-homocysteine zwitterion + malonyl-CoA methyl ester(4-) | cytosol | - | KBFNKLDD_02945 | -
TYRL: tyrosine lyase | (S)-S-adenosyl-L-methionine + NADPH(4-) + L-tyrosine -> p-cresol + 5'-deoxyadenosine + dehydroglycinate + hydron + L-methionine + NADP(3-) | cytosol | 4.1.99.19 | KBFNKLDD_04184 | -
CXSAMS: carboxy-S-adenosyl-L-methionine synthase | (S)-S-adenosyl-L-methionine + prephenate(2-) -> S-adenosyl-S-carboxymethyl-L-homocysteine dizwitterion + H2O + keto-phenylpyruvate | cytosol | - | KBFNKLDD_01837 | -
4HTHRK: 4-Hydroxy-L-threonine kinase | 4-hydroxy-L-threonine + ATP(4-) -> ADP(3-) + hydron + 4-(phosphonatooxy)-L-threonine(2-) | cytosol | 2.7.1 | KBFNKLDD_03753 | -
GTPCII2: GTP cyclohydrolase II (25drapp) | GTP(4-) + 3 H2O -> 2,5-diamino-6-(1-D-ribosylamino)pyrimidin-4(3H)-one 5'-phosphate(2-) + formate + 2 hydron + diphosphate(3-) | cytosol | 3.5.4.25 | KBFNKLDD_02441 | -
GTPDPK: GTP diphosphokinase | ATP(4-) + GTP(4-) -> adenosine 5'-monophosphate(2-) + guanosine 3'-diphosphate 5'-triphosphate(7-) + hydron | cytosol | 2.7.6.5 | KBFNKLDD_00927 | -
GDPTPDP: guanosine 3'-diphosphate 5'-triphosphate 3'-diphosphatase | guanosine 3'-diphosphate 5'-triphosphate(7-) + H2O -> GTP(4-) + diphosphate(3-) | cytosol | 3.1.7.2 | KBFNKLDD_00056 | -
GTPCI: GTP cyclohydrolase I | GTP(4-) + H2O -> 7,8-dihydroneopterin 3'-triphosphate(4-) + formate + hydron | cytosol | 3.5.4.16 | KBFNKLDD_01556 | -
DNTPPA: Dihydroneopterin triphosphate pyrophosphatase | 7,8-dihydroneopterin 3'-triphosphate(4-) + H2O -> 7,8-dihydroneopterin 3'-phosphate(2-) + hydron + diphosphate(3-) | cytosol | 3.6.1.67 | KBFNKLDD_01842 or KBFNKLDD_03660 | -
DHPTPE: dihydroneopterin triphosphate 2'-epimerase | 7,8-dihydroneopterin 3'-triphosphate(4-) <-> 7,8-dihydromonapterin 3-triphosphate(4-) | cytosol | 5.1.99. | KBFNKLDD_01402 | -
CPH4S: 6-carboxy-5,6,7,8-tetrahydropterin synthase | 7,8-dihydroneopterin 3'-triphosphate(4-) + H2O -> acetaldehyde + 5,6,7,8-tetrahydropterin-6-carboxylate + hydron + triphosphate(4-) | cytosol | 4.1.2.50 | KBFNKLDD_00946 | -
PPGPPDP: guanosine-3',5'-bis(diphosphate) 3'-diphosphatase | H2O + guanosine 3',5'-bis(diphosphate)(6-) -> GDP(3-) + diphosphate(3-) | cytosol | 3.1.7.2 | KBFNKLDD_00056 | -
GDPDPK: GDP diphosphokinase | ATP(4-) + GDP(3-) -> adenosine 5'-monophosphate(2-) + hydron + guanosine 3',5'-bis(diphosphate)(6-) | cytosol | 2.7.6.5 | KBFNKLDD_00927 or KBFNKLDD_00056 | -

Genes: KBFNKLDD_02852, KBFNKLDD_01156, KBFNKLDD_03374, KBFNKLDD_00676, KBFNKLDD_02050, KBFNKLDD_02878, KBFNKLDD_04362, KBFNKLDD_01265, KBFNKLDD_00214, KBFNKLDD_03367, KBFNKLDD_04370, KBFNKLDD_04177, KBFNKLDD_03587, KBFNKLDD_04181, KBFNKLDD_00067, KBFNKLDD_01283, KBFNKLDD_02075, KBFNKLDD_02815, KBFNKLDD_03768, KBFNKLDD_03143, KBFNKLDD_01607, KBFNKLDD_01094, KBFNKLDD_01441, KBFNKLDD_01445, KBFNKLDD_03187, KBFNKLDD_03188, KBFNKLDD_03342, KBFNKLDD_04349, KBFNKLDD_03018, KBFNKLDD_03111, KBFNKLDD_03606, KBFNKLDD_03368, KBFNKLDD_02516, KBFNKLDD_00965, KBFNKLDD_03652, KBFNKLDD_01476, KBFNKLDD_00072, KBFNKLDD_03588, KBFNKLDD_02441, KBFNKLDD_01394, KBFNKLDD_01897, KBFNKLDD_00353, KBFNKLDD_02628, KBFNKLDD_04131, KBFNKLDD_03144, KBFNKLDD_00927, KBFNKLDD_03313, KBFNKLDD_01270, KBFNKLDD_02702, KBFNKLDD_04130, KBFNKLDD_04200, KBFNKLDD_00534, KBFNKLDD_03657, KBFNKLDD_03729, KBFNKLDD_01013, KBFNKLDD_01943, KBFNKLDD_03630, KBFNKLDD_02944, KBFNKLDD_01026, KBFNKLDD_01971, KBFNKLDD_01718, KBFNKLDD_01719, KBFNKLDD_03371, KBFNKLDD_00144, KBFNKLDD_01143, KBFNKLDD_03706, KBFNKLDD_03417, KBFNKLDD_03201, KBFNKLDD_03627, KBFNKLDD_02618, KBFNKLDD_03197, KBFNKLDD_00159, KBFNKLDD_01556, KBFNKLDD_01390, KBFNKLDD_01133, KBFNKLDD_00544, KBFNKLDD_03034, KBFNKLDD_02451, KBFNKLDD_02590, KBFNKLDD_04333, KBFNKLDD_00947, KBFNKLDD_00948, KBFNKLDD_00056, KBFNKLDD_01842, KBFNKLDD_03660, KBFNKLDD_03430, KBFNKLDD_01402, KBFNKLDD_04369, KBFNKLDD_00964, KBFNKLDD_02791, KBFNKLDD_02109, KBFNKLDD_03710, KBFNKLDD_01720, KBFNKLDD_00784, KBFNKLDD_01932, KBFNKLDD_02301, KBFNKLDD_03363, KBFNKLDD_04400, KBFNKLDD_02948, KBFNKLDD_00767, KBFNKLDD_04310, KBFNKLDD_04327, KBFNKLDD_01446, KBFNKLDD_03628, KBFNKLDD_00821, KBFNKLDD_00345, KBFNKLDD_03169, KBFNKLDD_03189, KBFNKLDD_04342, KBFNKLDD_01385, KBFNKLDD_03601, KBFNKLDD_01555, KBFNKLDD_03431, KBFNKLDD_04244, KBFNKLDD_00268, KBFNKLDD_02945, KBFNKLDD_03344, KBFNKLDD_03998, KBFNKLDD_00946, KBFNKLDD_01443, KBFNKLDD_00803, KBFNKLDD_02380, KBFNKLDD_02379, KBFNKLDD_01442, KBFNKLDD_01444, KBFNKLDD_02026, KBFNKLDD_04184, KBFNKLDD_01837, KBFNKLDD_03753, KBFNKLDD_03120, KBFNKLDD_00804, KBFNKLDD_00614